Phenylalanine metabolism in Staphylococcus aureus M0280
Subsystem of AGORA2 Staphylococcus aureus M0280, a genome-scale metabolic model of Staphylococcus aureus M0280, version 2.01. It holds 11 reactions and 11 genes.

1. 3-deoxy-D-arabino-heptulosonate 7-phosphate synthetase, EC 4.1.2.15
   D-Erythrose 4-phosphate + H2O + Phosphoenolpyruvate → 2-Dehydro-3-deoxy-D-arabino-heptonate 7-phosphate + phosphate  (cytosol)
   Genes: UGO_RS08890 and unknown genes

2. 3-dehydroquinate synthase, EC 4.2.3.4
   2-Dehydro-3-deoxy-D-arabino-heptonate 7-phosphate → 3-Dehydroquinate + phosphate  (cytosol)
   Genes: UGO_RS07265

3. 3-dehydroquinate dehydratase, irreversible, EC 4.2.1.10
   3-Dehydroquinate → 3-Dehydroshikimate + H2O  (cytosol)
   Genes: UGO_RS17790

4. shikimate dehydrogenase, EC 1.1.1.25
   3-Dehydroshikimate + H+ + NADPH ⇌ NADP+ + Shikimate  (cytosol)
   Genes: UGO_RS08210

5. shikimate kinase, EC 2.7.1.71
   ATP + Shikimate → ADP + H+ + Shikimate 5-phosphate  (cytosol)
   Genes: 1158520.3.765_1.peg

6. 3-phosphoshikimate 1-carboxyvinyltransferase, EC 2.5.1.19
   Phosphoenolpyruvate + Shikimate 5-phosphate ⇌ 5-O-(1-Carboxyvinyl)-3-phosphoshikimate + phosphate  (cytosol)
   Genes: 1158520.3.628_6.peg

7. chorismate synthase, EC 4.2.3.5
   5-O-(1-Carboxyvinyl)-3-phosphoshikimate → chorismate + phosphate  (cytosol)
   Genes: 1158520.3.630.peg

8. chorismate mutase, EC 5.4.99.5
   chorismate → Prephenate  (cytosol)
   Genes: 1158520.3.960_10.peg

9. L-arogenate:2-oxoglutarate aminotransferase, EC 2.6.1.57
   L-Arogenate + Oxaloacetate ⇌ L-aspartate + Prephenate  (cytosol)
   Genes: 1158520.3.1192_21.peg or 1158520.3.2630_17.peg

10. prephenate dehydratase, EC 4.2.1.51
   H+ + Prephenate → CO2 + H2O + keto-phenylpyruvate  (cytosol)
   Genes: 1158520.3.1137_13.peg

11. Phenylalanine Transaminase, EC 2.6.1.1, 2.6.1.42, 2.6.1.5, 2.6.1.57, 2.6.1.58, 2.6.1.9
   2-Oxoglutarate + L-phenylalanine ⇌ L-glutamate + keto-phenylpyruvate  (cytosol)
   Genes: 1158520.3.1192_21.peg or 1158520.3.2630_17.peg

Genes: 1158520.3.960_10.peg, 1158520.3.630.peg, UGO_RS08890, UGO_RS07265, UGO_RS17790, 1158520.3.1192_21.peg, 1158520.3.2630_17.peg, 1158520.3.1137_13.peg, 1158520.3.628_6.peg, UGO_RS08210, 1158520.3.765_1.peg